Methionine Metabolism in Acetobacterium wieringae DSM 1911
Subsystem of EMBL GEMs Acetobacterium wieringae DSM 1911, a genome-scale metabolic model of Acetobacterium wieringae DSM 1911. It holds 19 reactions and 18 genes.
The model file names no subsystems; reactions are grouped by the subsystem or pathway that their identifiers have in BiGG, VMH, KEGG or MetaCyc, so a group may be only a fragment of its pathway.

reaction | equation | compartment | EC | gene rule | PMID
S-adenosylhomocysteine nucleosidase | S-Adenosyl-L-homocysteine + H2O => Adenine + S-Ribosyl-L-homocysteine | cytosol | 3.2.2.9 | WP_070369656.1 | -
S-ribosylhomocysteine cleavage enzyme | S-Ribosyl-L-homocysteine => 4,5-dihydroxy-2,3-pentanedione + L-Homocysteine | cytosol | 4.4.1.21 | WP_070372491.1 | -
4,5-dihydroxy-2,3-pentanedione cyclization (spontaneous) | 4,5-dihydroxy-2,3-pentanedione => H2O + 4-hydroxy-5-methyl-3(2H)-furanone | cytosol | - | none (spontaneous) | -
Cystathionine beta synthase | L-Homocysteine + L-Serine => L-Cystathionine + H2O | cytosol | 4.2.1.22 | WP_070371978.1 | -
Cystathionine g lyase | L-Cystathionine + H2O => 2-Oxobutanoate + L-Cysteine + Ammonium | cytosol | 4.4.1.1 | WP_070371979.1 | -
Metb1 | L-Cysteine + O Acetyl L homoserine => Acetate + L-Cystathionine + H+ | cytosol | 2.5.1.48 | WP_070371975.1 | -
Cystathionine b-lyase | L-Cystathionine + H2O => L-Homocysteine + Ammonium + Pyruvate | cytosol | 4.4.1.8 | WP_070371974.1 or WP_070371975.1 | -
Methionine synthase | 5-Methyltetrahydrofolate + L-Homocysteine => H+ + L-Methionine + 5,6,7,8-Tetrahydrofolate | cytosol | 2.1.1.13 | WP_070370426.1 or WP_070372171.1 or WP_084633461.1 | -
Methionine adenosyltransferase | ATP + H2O + L-Methionine => S-Adenosyl-L-methionine + Phosphate + Diphosphate | cytosol | 2.5.1.6 | WP_070370076.1 | -
Methionine oxidation (spontaneous) | Hydrogen peroxide + L-Methionine => H2O + L-Methionine Sulfoxide | cytosol | - | none (spontaneous) | -
L-methionine-S-oxide reductase | L-Methionine Sulfoxide + Reduced thioredoxin => H2O + L-Methionine + Oxidized thioredoxin | cytosol | 1.8.4.14 | WP_070371755.1 or WP_084633757.1 or (WP_070370672.1 and WP_070371755.1) or (WP_070370680.1 and WP_070371755.1) or (WP_070370893.1 and WP_070371755.1) | -
Methionine oxidation 2 (spontaneous) | Hydrogen peroxide + L-Methionine => H2O + L-methionine-R-sulfoxide | cytosol | - | none (spontaneous) | -
L-methionine-R-sulfoxide reductase | L-methionine-R-sulfoxide + Reduced thioredoxin => H2O + L-Methionine + Oxidized thioredoxin | cytosol | 1.8.4.14 | WP_084633757.1 | -
O-succinylhomoserine lyase (L-cysteine) | L-Cysteine + O-Succinyl-L-homoserine => L-Cystathionine + H+ + Succinate | cytosol | 2.5.1.48 | WP_070370982.1 or WP_070371975.1 | -
Homoserine O trans acetylase | Acetyl-CoA + L-Homoserine <=> CoA + O Acetyl L homoserine | cytosol | 2.3.1.31 | WP_070370981.1 or WP_070372009.1 | -
O acetylhomoserine  thiol  lyase | Hydrogen sulfide + O Acetyl L homoserine => Acetate + H+ + L-Homocysteine | cytosol | 2.5.1.49 | WP_070370982.1 or WP_070371975.1 or WP_070372009.1 | -
Homoserine O-succinyltransferase | L-Homoserine + Succinyl-CoA => CoA + O-Succinyl-L-homoserine | cytosol | 2.3.1.46 | WP_070370981.1 | -
O-succinylhomoserine lyase (H2S) | Hydrogen sulfide + O-Succinyl-L-homoserine => H+ + L-Homocysteine + Succinate | cytosol | 2.5.1.48 | WP_070371975.1 or WP_070372009.1 | -
O succinylhomoserine lyase  elimination   reversible | H2O + O-Succinyl-L-homoserine => 2-Oxobutanoate + H+ + Ammonium + Succinate | cytosol | 4.2.99.9 | WP_070371975.1 | -

Genes: WP_070369656.1, WP_070370982.1, WP_070371975.1, WP_070372009.1, WP_070371979.1, WP_070371974.1, WP_070371978.1, WP_070370981.1, WP_070370076.1, WP_070370426.1, WP_070372171.1, WP_084633461.1, WP_070371755.1, WP_084633757.1, WP_070370672.1, WP_070370680.1, WP_070370893.1, WP_070372491.1